AGORA 1.03 Bifidobacterium longum longum JDM301: Galactose metabolism
Organism: Bifidobacterium longum longum JDM301
6 reactions and 13 genes.

reaction | equation | compartment | EC | gene rule | PMID
b-galactosidase | H2O + Lactose → D-Galactose + D-glucose | cytosol | 3.2.1.108, 3.2.1.23 | 759350.9.peg.774 or 759350.9.peg.431 or 759350.9.peg.542 or 759350.9.peg.1989 or 759350.9.peg.1568 or 759350.9.peg.777 or 759350.9.peg.1973 | -
Galactokinase | ATP + D-Galactose → ADP + (2R,3R,4S,5R,6R)-3,4,5-trihydroxy-6-(hydroxymethyl)oxan-2-yl phosphate + H+ | cytosol | - | 759350.9.peg.470 | -
Galactose-1-Phosphate Uridylyltransferase | (2R,3R,4S,5R,6R)-3,4,5-trihydroxy-6-(hydroxymethyl)oxan-2-yl phosphate + H+ + UTP ⇌ Diphosphate + UDP-D-galactose(2-) | cytosol | 2.7.7.10, 2.7.7.64 | 759350.9.peg.469 | -
UDPglucose 4-Epimerase | UDPglucose ⇌ UDP-D-galactose(2-) | cytosol | 5.1.3.2 | 759350.9.peg.1733 or 759350.9.peg.1587 or 759350.9.peg.1696 | -
UDPglucose-Hexose-1-Phosphate Uridylyltransferase | (2R,3R,4S,5R,6R)-3,4,5-trihydroxy-6-(hydroxymethyl)oxan-2-yl phosphate + UDPglucose ⇌ D-Glucose 1-phosphate + UDP-D-galactose(2-) | cytosol | 2.7.7.12 | - | -
UTP-Glucose-1-Phosphate Uridylyltransferase | D-Glucose 1-phosphate + H+ + UTP ⇌ Diphosphate + UDPglucose | cytosol | - | 759350.9.peg.1067 | -

Genes: 759350.9.peg.470, 759350.9.peg.469, 759350.9.peg.1067, 759350.9.peg.774, 759350.9.peg.431, 759350.9.peg.542, 759350.9.peg.1989, 759350.9.peg.1568, 759350.9.peg.777, 759350.9.peg.1973, 759350.9.peg.1733, 759350.9.peg.1587, 759350.9.peg.1696